Phosphatidylethanolamine Biosynthesis PE(18:0/20:2(11Z,14Z)) (SMP0087624, PW088643)

Organism: Rattus norvegicus
Category: Metabolite Pathway / Metabolic
Propagated by homology from SMP00152

Summary:
Phosphatidylethanolamines (PE) are a class of phospholipids that incorporate a phosphoric acid headgroup into a diacylglycerol backbone. They are the second most abundant phospholipid in eukaryotic cell membranes, and contrary to phosphatidylcholine, it is concentrated with phosphatidylserine in the cell membrane's inner leaflet. In the visualization, all enzymes that are dark green in colour are membrane-localized. The first pathway synthesizes phosphatidylethanolamine from ethanolamine via the Kennedy pathway. First, the cytosol-localized enzyme choline/ethanolamine kinase catalyzes the conversion of choline into phosphocholine. Second, choline-phosphate cytidylyltransferase, localized to the endoplasmic reticulum membrane, catalyzes the conversion of phosphocholine to CDP-choline. Last, choline/ethanolaminephosphotransferase catalyzes phosphatidylcholine biosynthesis from CDP-choline. It requires either magnesium or manganese ions as cofactors. Phosphatidylethanolamine is also synthesized from phosphatidylserine at the mitochondrial inner membrane by phosphatidylserine decarboxylase. Phosphatidylserine, itself, is synthesized using a base-exchange reaction with phosphatidylcholine. This reaction is catalyzed by phosphatidylserine synthase which is located in the endoplasmic reticulum membrane.

Steps:
1. L-Serine + PC(18:0/20:2(11Z,14Z)) => Choline + PS(18:0/20:2(11Z,14Z)); catalyst: Phosphatidylserine synthase 1 (Ptdss1); EC 2.7.8.-
2. Transport: PS(18:0/20:2(11Z,14Z)) [Endoplasmic Reticulum Membrane] => PS(18:0/20:2(11Z,14Z)) [Mitochondrial Inner Membrane]
3. PS(18:0/20:2(11Z,14Z)) => PE(18:0/20:2(11Z,14Z)) + Carbon dioxide; catalyst: Phosphatidylserine decarboxylase proenzyme, mitochondrial (Pisd)
4. Transport: PE(18:0/20:2(11Z,14Z)) [Endoplasmic Reticulum Membrane] => PE(18:0/20:2(11Z,14Z)) [Mitochondrial Inner Membrane]
5. Ethanolamine + Adenosine triphosphate => Adenosine diphosphate + Hydrogen Ion + O-Phosphoethanolamine; catalyst: Choline/ethanolamine kinase (Chka); EC 2.7.1.82
6. Cytidine triphosphate + O-Phosphoethanolamine => CDP-Ethanolamine + Pyrophosphate; catalyst: Ethanolamine-phosphate cytidylyltransferase (Pcyt2); EC 2.7.7.14
7. CDP-Ethanolamine + DG(18:0/20:2(11Z,14Z)/0:0) => Cytidine monophosphate + PE(18:0/20:2(11Z,14Z)); catalyst: Cholinephosphotransferase 1 (Chpt1)

Linked pathways:
Phosphatidylcholine Biosynthesis via PC(18:0/20:2(11Z,14Z))

Proteins:
Phosphatidylserine decarboxylase proenzyme, mitochondrial (Pisd, D3ZAW2); Phosphatidylserine synthase 1 (Ptdss1, Q5PQL5); Ethanolamine-phosphate cytidylyltransferase (Pcyt2, O88637); Choline kinase alpha (Chka, Q01134); Cholinephosphotransferase 1 (Chpt1, Q66H21)

Metabolites:
Adenosine diphosphate; Adenosine triphosphate; CDP-Ethanolamine; Carbon dioxide; Choline; Cytidine monophosphate; Cytidine triphosphate; DG(18:0/20:2(11Z,14Z)/0:0); Ethanolamine; Hydrogen Ion; L-Serine; O-Phosphoethanolamine; PC(18:0/20:2(11Z,14Z)); PE(18:0/20:2(11Z,14Z)); PS(18:0/20:2(11Z,14Z)); Pyrophosphate

References:
PMID 15057822, PMID 15632090, PMID 22673903, PMID 15489334, PMID 6862014, PMID 2618245